Aminosugar metabolism in Prevotella bryantii C21a
Subsystem of AGORA2 Prevotella bryantii C21a, a genome-scale metabolic model of Prevotella bryantii C21a, version 2.01. It holds 12 reactions and 14 genes.
Reactions are grouped by the subsystem they have in other AGORA2 strains.

1. N-Acetylglucosamine 2-Epimerase, EC 5.1.3.8
   N-acetyl-D-glucosamine ⇌ N-acetyl-D-mannosamine  (cytoplasm)
   Genes: g.208709.CDS.841

2. N-acetylneuraminate synthase, EC 2.5.1.56, 4.1.3.19
   N-acetyl-D-mannosamine + Water + Phosphoenolpyruvate → N-acetylneuraminate + hydrogenphosphate  (cytoplasm)
   Genes: g.208709.CDS.370 or g.208709.CDS.502

3. CMP Sialic Acid Synthase, EC 2.7.7.43
   N-acetylneuraminate + CTP → CMP-N-acetyl-beta-neuraminate(2-) + Diphosphate  (cytoplasm)
   Genes: g.208709.CDS.132

4. UDP-N-acetyl-D-glucosamine 2-epimerase (Hydrolysis), EC 3.2.1.183, 5.1.3.14, 5.1.3.7
   Water + UDP-N-acetyl-alpha-D-glucosamine(2-) ⇌ N-acetyl-D-mannosamine + proton + UDP  (cytoplasm)
   Genes: g.208709.CDS.818 or g.208709.CDS.494

5. N-Acetyl-D-glucosamine amidohydrolase
   N-acetyl-D-glucosamine + Water → Acetate + D-Glucosamine  (cytoplasm)
   Genes: g.208709.CDS.805

6. Glutamine-Fructose-6-Phosphate Transaminase, EC 2.6.1.16
   D-Fructose 6-phosphate + L-glutamine → D-Glucosamine 6-phosphate + L-glutamate  (cytoplasm)
   Genes: g.208709.CDS.1490 or g.208709.CDS.2437

7. UDP-N-Acetylglucosamine Diphosphorylase, EC 2.7.7.23
   N-Acetyl-D-glucosamine 1-phosphate + proton + UTP → Diphosphate + UDP-N-acetyl-alpha-D-glucosamine(2-)  (cytoplasm)

8. UDP-N-acetylglucosamine 2-epimerase, EC 5.1.3.14
   UDP-N-acetyl-alpha-D-glucosamine(2-) ⇌ UDP-N-acetyl-D-mannosamine  (cytoplasm)
   Genes: g.208709.CDS.494 or g.208709.CDS.818

9. UDP-N-Acetylglucosamine 4-Epimerase, EC 5.1.3.7
   UDP-N-acetyl-alpha-D-glucosamine(2-) ⇌ UDP-N-acetyl-D-galactosamine(2-)  (cytoplasm)
   Genes: g.208709.CDS.1158

10. UDP-N-acetylglucosamine acyltransferase, EC 2.3.1.129
   (R)-3-Hydroxytetradecanoyl-[acyl-carrier protein] + UDP-N-acetyl-alpha-D-glucosamine(2-) ⇌ acyl carrier protein + UDP-3-O-(3-hydroxytetradecanoyl)-N-acetylglucosamine  (cytoplasm)
   Genes: g.208709.CDS.1177 or g.208709.CDS.91

11. UDP-N-acetylglucosamine 1-carboxyvinyltransferase (EC 2.5.1.7)
   Phosphoenolpyruvate + UDP-N-acetyl-alpha-D-glucosamine(2-) ⇌ hydrogenphosphate + UDP-N-acetyl-3-O-(1-carboxyvinyl)-D-glucosamine  (cytoplasm)
   Genes: g.208709.CDS.1787

12. UDPgalactopyranose mutase, EC 5.4.99.9
   UDP-D-galactose(2-) → UDP-D-galacto-1,4-furanose  (cytoplasm)
   Genes: g.208709.CDS.640

Genes: g.208709.CDS.841, g.208709.CDS.805, g.208709.CDS.370, g.208709.CDS.502, g.208709.CDS.132, g.208709.CDS.1490, g.208709.CDS.2437, g.208709.CDS.494, g.208709.CDS.818, g.208709.CDS.1158, g.208709.CDS.1177, g.208709.CDS.91, g.208709.CDS.1787, g.208709.CDS.640